One subsystem of AGORA2 Salmonella enterica subsp enterica serovar Agona str 43 E 09, a genome-scale metabolic model of Salmonella enterica subsp enterica serovar Agona str 43 E 09, version 2.01: 24 reactions and 27 genes.

reaction | equation | compartment | EC | gene rule | PMID
Amylomaltase (maltotriose) | Maltose + maltotriose => D-glucose + Maltotetraose | cytosol | 2.4.1.25 | SA43_RS15140 | -
beta-glucosidase (methyl-alpha-D-glucoside) | H2O + alpha-Methyl-D-glucoside <=> D-glucose + methanol | cytosol | 3.2.1.21 | SA43_RS13860 or WP_000871527.1 | -
beta-glucosidase | H2O + beta-Methylglucoside <=> D-glucose + methanol | cytosol | 3.2.1.21 | WP_000871527.1 or SA43_RS13860 | -
Sucrose:sucrose 1F-beta-D-fructosyltransferase | 2 Sucrose <=> 1F-beta-D-Fructosylsucrose + D-glucose | cytosol | - | SA43_RS19875 or WP_000191407.1 | -
Amylomaltase (maltotetraose) | Maltose + Maltotetraose => D-glucose + maltopentaose | cytosol | 2.4.1.25 | SA43_RS15140 | -
Amylomaltase (maltopentaose) | Maltose + maltopentaose => D-glucose + Maltohexaose | cytosol | 2.4.1.25 | SA43_RS15140 | -
Amylomaltase (maltohexaose) | Maltose + Maltohexaose => D-glucose + maltoheptaose | cytosol | 2.4.1.25 | SA43_RS15140 | -
Maltodextrin phosphorylase (maltoheptaose) | maltoheptaose + phosphate <=> D-Glucose 1-phosphate + Maltohexaose | cytosol | 2.4.1.1 | WP_000082241.1 or SA43_RS15135 | -
3 phospho D glyceroyl phosphate alpha D glucose 1 phosphate 6 phosphotransferase | 3-Phospho-D-glyceroyl phosphate + D-Glucose 1-phosphate <=> 3-Phospho-D-glycerate + Alpha-D-Glucose 1,6-bisphosphate | cytosol | - | SA43_RS23670 | -
Glucose-1-phosphate cytidylyltransferase (EC 2.7.7.33) | CTP + D-Glucose 1-phosphate + H+ <=> CDPglucose + Diphosphate | cytosol | 2.7.7.33 | WP_000648785.1 or SA43_RS22260 | -
Maltodextrin phosphorylase (maltopentaose) | maltopentaose + phosphate <=> D-Glucose 1-phosphate + Maltotetraose | cytosol | 2.4.1.1 | WP_000082241.1 or SA43_RS15135 | -
Maltodextrin phosphorylase (maltohexaose) | Maltohexaose + phosphate <=> D-Glucose 1-phosphate + maltopentaose | cytosol | 2.4.1.1 | WP_000082241.1 or SA43_RS15135 | -
1,4-beta-D-Glucan glucohydrolase | cellobiose + H2O => 2 D-glucose | cytosol | 3.2.1.21 | SA43_RS13860 or WP_000871527.1 | -
beta-glucoside kinase, cellobiose kinase | ATP + cellobiose => 6-Phospho-beta-D-glucosyl-(1,4)-D-glucose + ADP + H+ | cytosol | - | SA43_RS21170 or WP_001257320.1 | -
glycogen synthase (ADPGlc) | ADP alpha-D-glucoside(2-) => ADP + Glycogen + H+ | cytosol | 2.4.1.21 | SA43_RS15040 | -
glycogen phosphorylase | Glycogen + phosphate => D-Glucose 1-phosphate | cytosol | - | (WP_000082241.1 or SA43_RS15135) or (WP_000993424.1 or SA43_RS15045) | -
Alpha-Glucosidase | H2O + Maltose => 2 D-glucose | cytosol | 3.2.1.20 | WP_000107277.1 or SA43_RS08505 | -
maltose-6-phosphate hydrolase | H2O + Maltose 6-phosphate => D-Glucose 6-phosphate + D-glucose | cytosol | 3.2.1.122 | - | -
alpha,alpha-trehalose-phosphate synthase (UDP-forming) | D-Glucose 6-phosphate + UDPglucose => H+ + alpha,alpha-Trehalose 6-phosphate + UDP | cytosol | 2.4.1.15 | SA43_RS17610 | -
trehalose-6-phosphate hydrolase | H2O + alpha,alpha-Trehalose 6-phosphate => D-Glucose 6-phosphate + D-glucose | cytosol | 3.2.1.93 | SA43_RS25780 | -
trehalose-phosphatase | H2O + alpha,alpha-Trehalose 6-phosphate => phosphate + Trehalose | cytosol | 3.1.3.12 | SA43_RS17605 | -
Alpha, Alpha-Trehalase | H2O + Trehalose => 2 D-glucose | cytosol | 3.2.1.28 | (WP_000934254.1 or WP_000612835.1 or SA43_RS18205) or SA43_RS14720 | -
maltose O-acetyltransferase | Acetyl-CoA + Maltose <=> Acetyl-maltose + CoA | cytosol | 2.3.1.79 | SA43_RS08835 or WP_001278793.1 | -
UDPglucose Pyrophosphohydrolase | H2O + UDPglucose => D-Glucose 1-phosphate + 2 H+ + UMP | cytosol | 3.6.1.45, 3.6.1.8, 3.6.1.9 | SA43_RS08945 | -

Genes: SA43_RS15140, SA43_RS13860, WP_000871527.1, SA43_RS21170, WP_001257320.1, SA43_RS23670, WP_000648785.1, SA43_RS22260, WP_000082241.1, SA43_RS15135, WP_000993424.1, SA43_RS15045, SA43_RS15040, WP_000107277.1, SA43_RS08505, SA43_RS08835, WP_001278793.1, SA43_RS19875, WP_000191407.1, SA43_RS25780, SA43_RS17605, SA43_RS17610, WP_000934254.1, WP_000612835.1, SA43_RS18205, SA43_RS14720, SA43_RS08945

Subsystem: Starch and sucrose metabolism